De Novo Triacylglycerol Biosynthesis TG(14:1(9Z)/20:3(8Z,11Z,14Z)/16:1(9Z)) (PW141658)

Organism: Mus musculus
Category: Metabolic
Propagated by homology from PW033476

Summary
A triglyceride (TG, triacylglycerol, TAG, or triacylglyceride) is an ester derived from glycerol and three fatty acids. Triglycerides are the main constituents of body fat in humans and other animals, as well as vegetable fat. They are also present in the blood to enable the bidirectional transference of adipose fat and blood glucose from the liver, and are a major component of human skin oils. (Wikipedia) De novo biosynthesis of triglycerides is also known as the phosphatidic acid pathway, and it is mainly associated with the liver and adipose tissue. All membrane-localized enzymes are coloured dark green in the image. First, dihydroxyacetone phosphate (or glycerone phosphate) from glycolysis is used by the cytosolic enzyme glycerol-3-phosphate dehydrogenase [NAD(+)] to synthesize sn-glycerol 3-phosphate. Second, the mitochondrial outer membrane enzyme glycerol-3-phosphate acyltransferase esterifies an acyl-group to the sn-1 position of sn-glycerol 3-phosphate to form 1-acyl-sn-glycerol 3-phosphate (lysophosphatidic acid or LPA). The next three steps are localized to the endoplasmic reticulum membrane. The enzyme 1-acyl-sn-glycerol-3-phosphate acyltransferase converts LPA into phosphatidic acid (1,2-diacyl-sn-glycerol 3-phosphate) by esterifying an acyl-group to the sn-2 position of the glycerol backbone. Next, magnesium-dependent phosphatidate phosphatase catalyzes the conversion of phosphatidic acid into diacylglycerol. Last, the enzyme diacylglycerol O-acyltransferase synthesizes triacylglycerol from diacylglycerol and a fatty acyl-CoA.

Reactions among these elements
1. Dihydroxyacetone phosphate + NADH => Glycerol 3-phosphate + NAD; catalysed by Glycerol-3-phosphate dehydrogenase [NAD(+)], cytoplasmic (Gpd1)
2. Myristoleoyl-CoA + Glycerol 3-phosphate => Coenzyme A + LysoPA(14:1(9Z)/0:0); catalysed by Glycerol-3-phosphate acyltransferase (Gpam)
3. LysoPA(14:1(9Z)/0:0) + Dihomo-γ-Linolenoyl-CoA => Coenzyme A + PA(14:1(9Z)/20:3(8Z,11Z,14Z)); catalysed by 1-Acyl-sn-glycerol-3-phosphate acyltransferase (Agpat2)
4. PA(14:1(9Z)/20:3(8Z,11Z,14Z)) + Water => DG(14:1(9Z)/20:3(8Z,11Z,14Z)/0:0) + Phosphate; catalysed by Phosphatidate phosphatase (Lpin1)
5. DG(14:1(9Z)/20:3(8Z,11Z,14Z)/0:0) + Palmitoleyl-CoA => TG(14:1(9Z)/20:3(8Z,11Z,14Z)/16:1(9Z)) + Coenzyme A; catalysed by Diacylglycerol O-acyltransferase

Proteins
Glycerol-3-phosphate dehydrogenase [NAD(+)], cytoplasmic (Gpd1, P13707); Glycerol-3-phosphate dehydrogenase [NAD(+)], cytoplasmic (Gpd1, Q5DTS5); Glycerol-3-phosphate acyltransferase; 1-acyl-sn-glycerol-3-phosphate acyltransferase

Genes in the diagram
Gpam, Agpat1, Lpin1, Dgat1

Metabolites
Coenzyme A; DG(14:1(9Z)/20:3(8Z,11Z,14Z)/0:0); Dihomo-γ-Linolenoyl-CoA; Dihydroxyacetone phosphate; Glycerol 3-phosphate; Hydrogen Ion; LysoPA(14:1(9Z)/0:0); Myristoleoyl-CoA; NAD; NADH; PA(14:1(9Z)/20:3(8Z,11Z,14Z)); Palmitoleyl-CoA; Phosphate; TG(14:1(9Z)/20:3(8Z,11Z,14Z)/16:1(9Z)); Water